One subsystem of 1041522.3 (emmamglass/ProbioticsAndWomensHealth), a genome-scale metabolic model of Mycobacterium colombiense CECT 3035: 21 reactions and 29 genes.
The model file names no subsystems; reactions are grouped by the subsystem or pathway that their identifiers have in BiGG, VMH, KEGG or MetaCyc, so a group may be only a fragment of its pathway.
Gene identifiers with a prefix, such as mul:MUL_1691, appear to be sequence matches in KEGG and can belong to other species.

reaction | equation | compartment | EC | gene rule | PMID
Adrenaline O-Methyltransferase | L-Adrenaline + S-Adenosyl-L-methionine <=> L-Metanephrine + S-Adenosyl-homocysteine + H+ | cytosol | 2.1.1.6 | mul:MUL_1691 or mmal:CKJ54_13315 | -
S-Adenosyl-L-methionine:catechol O-methyltransferase | Dihydroxymandelic acid + S-Adenosyl-L-methionine <=> Vanillylmandelic acid + S-Adenosyl-homocysteine + H+ | cytosol | 2.1.1.6 | mul:MUL_1691 or mmal:CKJ54_13315 | -
RXN6666-7 | Dopamine + S-Adenosyl-L-methionine <=> 3-Methoxytyramine + S-Adenosyl-homocysteine + H+ | cytosol | 2.1.1.6 | mul:MUL_1691 or mmal:CKJ54_13315 | -
S-Adenosyl-L-methionine:catechol O-methyltransferase | 3,4-Dihydroxyphenylethyleneglycol + S-Adenosyl-L-methionine <=> 3-Methoxy-4-hydroxyphenylethyleneglycol + S-Adenosyl-homocysteine + H+ | cytosol | 2.1.1.6 | mul:MUL_1691 or mmal:CKJ54_13315 | -
S-Adenosyl-L-methionine:catechol O-methyltransferase | Homoprotocatechuate + S-Adenosyl-L-methionine <=> Homovanillate + S-Adenosyl-homocysteine + H+ | cytosol | 2.1.1.25, 2.1.1.6 | mul:MUL_1691 or mmal:CKJ54_13315 | -
Noradrenaline O-Methyltransferase | Arterenol + S-Adenosyl-L-methionine <=> L-Normetanephrine + S-Adenosyl-homocysteine + H+ | cytosol | 2.1.1.6 | mul:MUL_1691 or mmal:CKJ54_13315 | -
Normetanephrine Oxidase | H2O + O2 + L-Normetanephrine => 3-Methoxy-4-hydroxyphenylglycolaldehyde + NH3 + H2O2 | cytosol | 1.4.3.4 | mmal:CKJ54_18585 or mfj:MFLOJ_47730 | -
3-Methoxytyramine:Oxygen Oxidoreductase (Deaminating) (Copper-Containing) | H2O + O2 + 3-Methoxytyramine => 3-Methoxy-4-hydroxyphenylacetaldehyde + NH3 + H2O2 | cytosol | 1.4.3.4 | mmal:CKJ54_18585 or mfj:MFLOJ_47730 | -
Metanephrine Oxidase | H2O + O2 + L-Metanephrine => H2O2 + Methanamine + 3-Methoxy-4-hydroxyphenylglycolaldehyde | cytosol | 1.4.3.4 | mmal:CKJ54_18585 or mfj:MFLOJ_47730 | -
Adrenaline Oxidase | H2O + O2 + L-Adrenaline => H2O2 + Methanamine + 3,4-Dihydroxymandelaldehyde | cytosol | 1.4.3.4 | mmal:CKJ54_18585 or mfj:MFLOJ_47730 | -
3,4-Dihydroxyphenylglycolaldehyde Reductase | 3,4-Dihydroxymandelaldehyde + NADH + H+ <=> NAD + 3,4-Dihydroxyphenylethyleneglycol | cytosol | 1.1.1.1 | mter:4434518_03589 or lic:LIC_11586 or bxe:Bxe_C1266 or bts:Btus_1061 or gpo:GPOL_c28920 or mir:OCQ_50400 or mit:OCO_26870 or mpa:MAP_1613c or bmd:BMD_3612 or toy:FO059_07865 or mkn:MKAN_07995 or mdx:BTO20_12475 or mit:OCO_05980 or msm:MSMEG_6616 or mmal:CKJ54_09185 or bde:BDP_1109 or lfu:HR49_11570 or rpb:RPB_1148 | -
4-(2-Aminoethyl)-1,2-benzenediol:oxygen | H2O + O2 + Dopamine => Protocatechuatealdehyde + NH3 + H2O2 | cytosol | 1.4.3.21, 1.4.3.4, 1.4.3.6 | mmal:CKJ54_18585 or mfj:MFLOJ_47730 | -
Tyramine:oxygen oxidoreductase(deaminating)(flavin-containing) | Tyramine + H2O + O2 => 4-Hydroxyphenylacetaldehyde + NH3 + H2O2 | cytosol | 1.4.3.21, 1.4.3.4, 1.4.3.6 | mmal:CKJ54_18585 or mfj:MFLOJ_47730 | -
Noradrenaline Oxidase | H2O + O2 + Arterenol => NH3 + H2O2 + 3,4-Dihydroxymandelaldehyde | cytosol | 1.4.3.4 | mmal:CKJ54_18585 or mfj:MFLOJ_47730 | -
5-Oxopent-3-ene-1,2,5-tricarboxylate carboxy-lyase | 5-Carboxy-2-oxohept-3-enedioate + H+ => 2-Hydroxyhepta-2,4-dienedioate + CO2 | cytosol | 4.1.1.68 | sti:Sthe_2803 | -
rxn02885 | 2-Oxohept-3-enedioate <=> 2-Hydroxyhepta-2,4-dienedioate | cytosol | 5.3.2.M1, 5.3.3.- | sti:Sthe_2803 | -
Homogentisate 1,2-dioxygenase | O2 + Homogentisate => 4-Maleylacetoacetate + H+ | cytosol | 1.13.11.5 | mmal:CKJ54_18395 | -
3-Fumarylpyruvate Fumarylhydrolase | 3-Fumarylpyruvate + H2O => Pyruvate + H+ + Fumarate | cytosol | 3.7.1.-, 3.7.1.20, 3.7.1.5 | cwo:Cwoe_2814 | -
rxn01203 | 4-Oxobutanoate + Pyruvate <=> 2,4-Dihydroxyhept-2-enedioate | cytosol | 4.1.2.- | mia:OCU_19520 or mav:MAV_5121 | -
Gentisate:oxygen 1,2-oxidoreductase (decyclizing) | Gentisate + O2 => Maleylpyruvate + H+ | cytosol | 1.13.11.4 | eba:ebA5613 | -
3,4-Dihydroxy-L-Phenylalanine:Oxygen 4,5-Oxidoreductase (Recyclizing) | L-Dopa + O2 => 4-(L-Alanin-3-yl)-2-hydroxy-cis,cis-muconate 6-semialdehyde + H+ | cytosol | 1.13.11.-, 1.13.11.29 | mtv:RVBD_0781 | -

Genes: mul:MUL_1691, mmal:CKJ54_13315, mia:OCU_19520, mav:MAV_5121, mter:4434518_03589, lic:LIC_11586, bxe:Bxe_C1266, bts:Btus_1061, gpo:GPOL_c28920, mir:OCQ_50400, mit:OCO_26870, mpa:MAP_1613c, bmd:BMD_3612, toy:FO059_07865, mkn:MKAN_07995, mdx:BTO20_12475, mit:OCO_05980, msm:MSMEG_6616, mmal:CKJ54_09185, bde:BDP_1109, lfu:HR49_11570, rpb:RPB_1148, mmal:CKJ54_18585, mfj:MFLOJ_47730, sti:Sthe_2803, mmal:CKJ54_18395, cwo:Cwoe_2814, eba:ebA5613, mtv:RVBD_0781

Subsystem: Tyrosine metabolism